SRR9220738.asm1 (Gibbons-Lab/2021_microbiome_course_data): Glyoxylate and dicarboxylate metabolism
Organism: an organism or community that the file does not name
5 reactions and 3 genes.
The model file names no subsystems; reactions are grouped by the subsystem or pathway that their identifiers have in BiGG, VMH, KEGG or MetaCyc, so a group may be only a fragment of its pathway.

1. 2-dehydro-3-deoxy-phosphogluconate aldolase (DDPGA), EC 4.1.3.16, 4.1.3.42
   4 Hydroxy 2 oxoglutarate ⇌ Glyoxylate + Pyruvate  (cytosol)

2. Glyoxylate oxidase (GLXO1)
   Glyoxylate + H2O + NAD+ → 2 H+ + NADH + Oxalate  (cytosol)
   Genes: k141_33_33

3. Serine-glyoxilate aminotransferase (SPT_syn), EC 2.6.1.45
   Glyoxylate + L-Serine ⇌ Glycine + Hydroxypyruvate  (cytosol)

4. Glycolate oxidase (GLYCTO1), EC 1.1.3.15
   Glycolate + O2 → Glyoxylate + Hydrogen peroxide  (cytosol)

5. (3R)-3-Hydroxybutanoyl-CoA hydro-lyase (HBCHLR), EC 4.2.1.55
   (R)-3-Hydroxybutyryl-CoA ⇌ Crotonoyl-CoA + H2O  (cytosol)
   Genes: k141_29_156 or k141_29_157

Genes: k141_33_33, k141_29_156, k141_29_157